One subsystem of AGORA2 Actinobacillus pleuropneumoniae serovar 3 str JL03, a genome-scale metabolic model of Actinobacillus pleuropneumoniae serovar 3 str JL03, version 2.01: 18 reactions and 26 genes.

reaction | equation | compartment | EC | gene rule | PMID
L-2-amino-3-oxobutanoate decarboxylation (spontaneous) | L-2-amino-3-oxobutanoic acid + H+ => ammonioacetone + CO2 | cytosol | 1.1.1.381 | WP_012263135.1 | -
aspartate kinase, irreversible | L-aspartate + ATP => 4-Phospho-L-aspartate + ADP | cytosol | - | 434271.4.259.peg or 434271.4.260.peg or 434271.4.261.peg or 434271.4.713.peg or 434271.4.714.peg | -
aspartate-semialdehyde dehydrogenase | L-Aspartate 4-semialdehyde + NADP+ + phosphate <=> 4-Phospho-L-aspartate + H+ + NADPH | cytosol | 1.2.1.11 | 434271.4.1229_2.peg or 434271.4.5_2.peg | -
choline dehydrogenase | Choline + NAD+ => betaine aldehyde + H+ + NADH | cytosol | 1.1.1.-, 1.1.1.1 | APJL_RS10130 or APJL_RS05050 | -
glycine cleavage complex | S-Aminomethyldihydrolipoylprotein + 5,6,7,8-Tetrahydrofolate => Dihydrolipolprotein + 5,10-Methylenetetrahydrofolate + Ammonium | cytosol | 2.1.2.10 | WP_005604839.1 | -
glycine-cleavage complex | Dihydrolipolprotein + NAD+ => H+ + Lipoylprotein + NADH | cytosol | 1.8.1.4 | APJL_RS03800 | -
Glycine Hydroxymethyltransferase, Reversible | L-serine + 5,6,7,8-Tetrahydrofolate <=> Glycine + H2O + 5,10-Methylenetetrahydrofolate | cytosol | 2.1.2.1 | 434271.4.214.peg | -
glycerate dehydrogenase | H+ + 3-hydroxypyruvate + NADH <=> D-glycerate + NAD+ | cytosol | 1.1.1.29 | APJL_RS10545 or WP_012263502.1 or APJL_RS10545 | -
Glycerate dehydrogenase (NADP) | H+ + 3-hydroxypyruvate + NADPH <=> D-glycerate + NADP+ | cytosol | 1.1.1.79, 1.1.1.81 | APJL_RS10545 or APJL_RS10545 | -
homoserine dehydrogenase (NADH) | L-homoserine + NAD+ <=> L-Aspartate 4-semialdehyde + H+ + NADH | cytosol | 1.1.1.3 | 434271.4.259_1.peg or 434271.4.260_1.peg or 434271.4.261_1.peg | -
homoserine dehydrogenase (NADPH) | L-homoserine + NADP+ <=> L-Aspartate 4-semialdehyde + H+ + NADPH | cytosol | 1.1.1.3 | 434271.4.259.peg or 434271.4.260.peg or 434271.4.261.peg | -
homoserine kinase | ATP + L-homoserine => ADP + H+ + O-phosphonato-L-homoserine(2-) | cytosol | 2.7.1.39 | 434271.4.258_6.peg | -
Threonine Synthase | H2O + O-phosphonato-L-homoserine(2-) => phosphate + L-threonine | cytosol | 4.2.3.1 | 434271.4.1518.peg or 434271.4.280.peg | -
L-Threonine Deaminase | L-threonine => 2-Oxobutanoate + Ammonium | cytosol | 4.3.1.19 | 434271.4.1470_3.peg | -
O-carbamoyl-L-serine ammonia-lyase (decarboxylating; pyruvate-forming) | H2O + H+ + O-Carbamoyl-L-serine <=> CO2 + 2 Ammonium + Pyruvate | cytosol | - | WP_012262998.1 | -
3-Phospho-D-glycerateNAD+ 2-oxidoreductase | 3-Phospho-D-glycerate + NAD+ <=> 3-phosphonatooxypyruvate(3-) + H+ + NADH | cytosol | 1.1.1.95 | 434271.4.1467.peg | -
Phosphoserine Transaminase | 3-phosphonatooxypyruvate(3-) + L-glutamate => 2-Oxoglutarate + O-Phospho-L-serine | cytosol | 2.6.1.52 | 434271.4.704_2.peg | -
Phosphoserine Phosphatase (L-Serine) | H2O + O-Phospho-L-serine => phosphate + L-serine | cytosol | 3.1.3.3 | 434271.4.1235_4.peg | -

Subsystem: Glycine, serine, alanine, and threonine metabolism